378_genome (pavan-kumar-s/community_modelling): menaquinol-12 biosynthesis
Organism: an organism or community that the file does not name
3 reactions and 1 gene.

- S-Adenosyl-L-methionine + Demethylphylloquinone => H+ + S-Adenosyl-homocysteine + Vitamin K1 in the cytosol. rxn04674 (EC 2.1.1.163), encoded by NODE_1_2080624_2081355.
- S-Adenosyl-L-methionine + 2-Demethylmenaquinol 8 => H+ + S-Adenosyl-homocysteine + Menaquinol 8 in the cytosol. S-adenosylmethione:2-demthylmenaquinole methyltransferase (menaquinone 8) (EC 2.1.1.163), encoded by NODE_1_2080624_2081355.
- S-Adenosyl-L-methionine + 2-[(2E,6E,10E,14E,18E)-3,7,11,15,19,23-hexamethyltetracosa-2,6,10,14,18,22-hexaen-1-yl]naphthalene-1,4-diol => H+ + S-Adenosyl-homocysteine + Menaquinol6 in the cytosol. RXN-9220 (EC 2.1.1.163), encoded by NODE_1_2080624_2081355.